NAD metabolism in Helicobacter pylori Hp P 4c
Subsystem of AGORA2 Helicobacter pylori Hp P 4c, a genome-scale metabolic model of Helicobacter pylori Hp P 4c, version 2.01. It holds 15 reactions and 13 genes.
Reactions are grouped by the subsystem they have in other AGORA2 strains.

1. L-aspartate oxidase, EC 1.4.3.16
   L-aspartate + Fumarate → H+ + Iminoaspartate + Succinate  (cytoplasm)

2. quinolinate synthase, EC 4.1.99.-
   Dihydroxyacetone phosphate + Iminoaspartate → 2 H2O + phosphate + quinolinate(2-)  (cytoplasm)
   Genes: 992102.3.1652.peg

3. Nicotinate-Nucleotide Diphosphorylase (Carboxylating), EC 2.4.2.19
   2 H+ + 5-Phospho-alpha-D-ribose 1-diphosphate + quinolinate(2-) → CO2 + Nicotinate D-ribonucleotide + Diphosphate  (cytoplasm)
   Genes: 992102.3.1651.peg

4. Nicotinate-Nucleotide Adenylyltransferase, EC 2.7.7.1, 2.7.7.18
   ATP + H+ + Nicotinate D-ribonucleotide → Deamino-NAD+ + Diphosphate  (cytoplasm)
   Genes: 992102.3.1630.peg

5. NAD synthase (nh3), EC 6.3.1.5, 6.3.5.1
   ATP + Deamino-NAD+ + Ammonium → AMP + H+ + NAD+ + Diphosphate  (cytoplasm)
   Genes: 992102.3.572.peg

6. Deamino-NAD+ Nucleotidohydrolase, EC 3.6.1.9
   Deamino-NAD+ + H2O ⇌ AMP + 2 H+ + Nicotinate D-ribonucleotide  (cytoplasm)
   Genes: WP_000708919.1

7. Nicotinate-nucleotide dimethylbenzimidazole phosphoribosyltransferase, EC 2.4.2.21
   5,6-Dimethylbenzimidazole + Nicotinate D-ribonucleotide → N1-(5-Phospho-alpha-D-ribosyl)-5,6-dimethylbenzimidazole + H+ + Nicotinate  (cytoplasm)

8. NAPRTase, EC 2.4.2.11
   H+ + Nicotinate + 5-Phospho-alpha-D-ribose 1-diphosphate → Nicotinate D-ribonucleotide + Diphosphate  (cytoplasm)
   Genes: WP_000559392.1

9. nucleotide phosphatase, EC 2.4.2.1
   H+ + Nicotinate + alpha-D-Ribose 1-phosphate ⇌ Nicotinate D-ribonucleoside + phosphate  (cytoplasm)
   Genes: AYS34_RS07015 or WP_000725442.1 or WP_000187731.1

10. NAD diphosphatase, EC 3.6.1.22, 3.6.1.9
   H2O + NAD+ → AMP + 2 H+ + NMN  (cytoplasm)
   Genes: WP_000708919.1

11. nicotinamide-nucleotide adenylyltransferase, EC 2.7.7.1, 2.7.7.18
   ATP + H+ + NMN → NAD+ + Diphosphate  (cytoplasm)
   Genes: AYS34_RS07835

12. NMN phosphatase, EC 3.1.3.2
   ADP + H+ + NMN → ATP + N-Ribosylnicotinamide  (cytoplasm)
   Genes: WP_001907734.1 or AYS34_RS02885

13. Purine-Nucleoside Phosphorylase, EC 2.4.2.-, 2.4.2.1
   phosphate + N-Ribosylnicotinamide ⇌ H+ + Nicotinamide + alpha-D-Ribose 1-phosphate  (cytoplasm)
   Genes: AYS34_RS07015 or WP_000187731.1 or WP_000725442.1

14. NAD Kinase, EC 2.7.1.23
   ATP + NAD+ → ADP + H+ + NADP+  (cytoplasm)
   Genes: AYS34_RS00715

15. NAD kinase (dTTP), EC 2.7.1.23
   dTTP + NAD+ → dTDP + H+ + NADP+  (cytoplasm)
   Genes: AYS34_RS00715